One subsystem of AGORA2 Lactobacillus crispatus MV 1A US, a genome-scale metabolic model of Lactobacillus crispatus MV 1A US, version 2.01: 18 reactions and 24 genes.
Reactions are grouped by the subsystem they have in other AGORA2 strains.

reaction | equation | compartment | EC | gene rule | PMID
ATP:D-allose 6-phosphotransferase | D-Allose + ATP <-> ADP + D-Allose 6-phosphate + H+ | cytoplasm | - | E6A57_RS07455 [WP_005719826.1] | -
ATP:erythritol 4-phosphotransferase | ATP + Erythritol <-> ADP + D-Erythritol 4-phosphate | cytoplasm | - | WP_005721840.1 or HMPREF0507_RS02745 | -
Fucokinase | ATP + L-fucose -> ADP + L-Fucose 1-phosphate + H+ | cytoplasm | 2.7.1.52 | pfkB [WP_005721020.1] or HMPREF0507_RS02230 | -
Hexokinase (D-Mannose:ATP) | ATP + D-Mannose -> ADP + H+ + D-Mannose 6-phosphate | cytoplasm | 2.7.1.1, 2.7.1.7 | - | -
Mannose-6-Phosphate Isomerase | D-Mannose 6-phosphate <-> D-Fructose 6-phosphate | cytoplasm | 5.3.1.8 | WP_005718751.1 or HMPREF0507_RS01070 | -
ADP:D-fructose-6-phosphate 1-phosphotransferase | ADP + D-Fructose 6-phosphate <-> AMP + D-Fructose 1,6-bisphosphate + H+ | cytoplasm | - | rbsK [WP_005721531.1] or HMPREF0507_RS02160 | -
ITP:D-fructose-6-phosphate 1-phosphotransferase | D-Fructose 6-phosphate + ITP(3-) <-> D-Fructose 1,6-bisphosphate + H+ + IDP(3-) | cytoplasm | - | HMPREF0507_RS03200 or HMPREF0507_RS03195 | -
D-Fructose-6-phosphate D-erythrose-4-phosphate-lyase | D-Fructose 6-phosphate + phosphate -> Acetyl phosphate + D-Erythrose 4-phosphate + H2O | cytoplasm | 4.1.2.22 | HMPREF0507_RS08865 or HMPREF0507_RS02120 | -
mannitol-1-phosphate 5-dehydrogenase | D-Mannitol 1-phosphate + NAD+ <-> D-Fructose 6-phosphate + H+ + NADH | cytoplasm | 1.1.1.17 | HMPREF0507_RS11840 or WP_005720867.1 or HMPREF0507_RS11840 or WP_005720867.1 | -
UTP:D-Fructose-6-Phosphate 1-Phosphotransferase | D-Fructose 6-phosphate + UTP -> D-Fructose 1,6-bisphosphate + H+ + UDP | cytoplasm | - | HMPREF0507_RS03195 or HMPREF0507_RS03200 | -
Rhamnulose-1-phosphate aldolase | L-Rhamnulose 1-phosphate <-> Dihydroxyacetone phosphate + (S)-lactaldehyde | cytoplasm | 4.1.2.19 | HMPREF0507_RS08865 or HMPREF0507_RS02120 | -
D-Fructose 1-Phosphate D-Glyceraldehyde-3-Phosphate-Lyase | D-Fructose 1-phosphate <-> Dihydroxyacetone phosphate + D-Glyceraldehyde | cytoplasm | 4.1.2.13 | HMPREF0507_RS04050 | -
Triokinase | ATP + D-Glyceraldehyde -> ADP + Glyceraldehyde 3-phosphate + H+ | cytoplasm | 2.7.1.28 | HMPREF0507_RS01500 or WP_005721482.1 | -
salicylaldehyde:NAD+ oxidoreductase | H2O + NAD+ + Salicylaldehyde <-> 2 H+ + NADH + Salicylic acid, o-Hydroxybenzoic acid | cytoplasm | - | HMPREF0507_RS00450 or WP_005718906.1 | -
xylose isomerase | D-glucose <-> D-Fructose | cytoplasm | 5.3.1.5 | WP_005718758.1 or HMPREF0507_RS01040 | -
Hexokinase (D-Fructose:ATP) | ATP + D-Fructose -> ADP + D-Fructose 6-phosphate + H+ | cytoplasm | 2.7.1.1, 2.7.1.4 | - | -
Ketohexokinase | ATP + D-Fructose -> ADP + D-Fructose 1-phosphate + H+ | cytoplasm | 2.7.1.3 | HMPREF0507_RS04920 or HMPREF0507_RS07810 | -
UTP:D-Tagatose 6-phosphate 1-phosphotransferase | D-Tagatose 6-phosphate + UTP <-> H+ + D-Tagatose 1,6-biphosphate + UDP | cytoplasm | - | HMPREF0507_RS03195 or HMPREF0507_RS03200 | -

Subsystem: Fructose and mannose metabolism